One subsystem of BIN_10_SEED_model (joshamilton/Hamilton_acI_2017), a genome-scale metabolic model of an organism or community that the file does not name: 5 reactions and 5 genes.
The model file names no subsystems; reactions are grouped by the subsystem or pathway that their identifiers have in BiGG, VMH, KEGG or MetaCyc, so a group may be only a fragment of its pathway.

- H2O + 4-(Phosphonooxy)-threonine -> 4-Hydroxy-L-threonine + H+ + Phosphate in the cytosol_0. O-Phospho-4-hydroxy-L-threonine phospho-lyase (adding water) (EC 4.2.3.1), encoded by BIN_10_CDS_1325.
- D-Ribulose5-phosphate + Glyceraldehyde3-phosphate + L-Glutamine -> 2 H+ + Pyridoxal phosphate + Phosphate + 3 H2O + L-Glutamate in the cytosol_0. rxn05144, encoded by BIN_10_CDS_2206 or BIN_10_CDS_2205.
- 4-(Phosphonooxy)-threonine + 2-Oxoglutarate <-> 2-Oxo-3-hydroxy-4-phosphobutanoate + L-Glutamate in the cytosol_0. O-Phospho-4-hydroxy-L-threonine:2-oxoglutarate aminotransferase (EC 2.6.1.52), encoded by BIN_10_CDS_1216.
- D-Erythrose4-phosphate + H2O + NAD -> 2 H+ + NADH + 4-Phosphoerythronate in the cytosol_0. D-erythrose 4-phosphate:NAD+ oxidoreductase (EC 1.2.1.72), encoded by BIN_10_CDS_1126.
- H+ + 2-Amino-3-oxo-4-phosphonooxybutyrate -> CO2 + 3-Amino-2-oxopropyl phosphate in the cytosol_0. rxn05116, encoded by unknown gene.

Genes: BIN_10_CDS_1325, BIN_10_CDS_2206, BIN_10_CDS_2205, BIN_10_CDS_1126, BIN_10_CDS_1216

Subsystem: Vitamin B6 metabolism